Pathway: Metabolic pathways - Austwickia sp. Fred_18-Q3-R57-64_BATAC.85v2 (part 5 of 7)
KEGG pathway aus01100
Organism: Austwickia sp. Fred_18-Q3-R57-64_BATAC.85v2 (Prokaryotes > Bacteria > Actinomycetota > Austwickia)
Projected from a reference pathway through KEGG orthologs, so not all of it need apply to this organism.

## Further reactions
D-Ribulose 1-phosphate <=> Glycerone phosphate. D-Ribulose 1-phosphate <=> Glycerone phosphate + Glycolaldehyde (R12696, EC 4.1.2.17). Catalysed by L-fuculose-phosphate aldolase: IPK37_10310.
2-Methoxy-6-all-trans-polyprenyl-1,4-benzoquinol <=> 5-Methoxy-2-methyl-3-(all-trans-polyprenyl)benzene-1,4-diol. S-Adenosyl-L-methionine + 2-Methoxy-6-all-trans-polyprenyl-1,4-benzoquinol <=> S-Adenosyl-L-homocysteine + 5-Methoxy-2-methyl-3-(all-trans-polyprenyl)benzene-1,4-diol (R09737, EC 2.1.1.201). Catalysed by demethylmenaquinone methyltransferase / 2-methoxy-6-polyprenyl-1,4-benzoquinol methylase: IPK37_12915.
UDP-glucose <=> UDP-glucuronate. UDP-glucose + H2O + 2 NAD+ <=> UDP-glucuronate + 2 NADH + 2 H+ (R00286, EC 1.1.1.22). Catalysed by UDPglucose 6-dehydrogenase: IPK37_09640.
Xylitol <=> D-Xylulose. Xylitol + NAD+ <=> D-Xylulose + NADH + H+ (R01896, EC 1.1.1.14). Catalysed by L-iditol 2-dehydrogenase: IPK37_18850.
trans-Cinnamate <=> cis-3-(3-Carboxyethenyl)-3,5-cyclohexadiene-1,2-diol. trans-Cinnamate + Oxygen + NADH + H+ <=> cis-3-(3-Carboxyethenyl)-3,5-cyclohexadiene-1,2-diol + NAD+ (R06783, EC 1.14.12.19). Catalysed by 3-phenylpropionate/trans-cinnamate dioxygenase ferredoxin reductase component: IPK37_11460; 3-phenylpropionate/trans-cinnamate dioxygenase ferredoxin component: IPK37_17865.
(Z)-But-2-ene-1,2,3-tricarboxylate <=> (2S,3R)-3-Hydroxybutane-1,2,3-tricarboxylate. (2S,3R)-3-Hydroxybutane-1,2,3-tricarboxylate <=> (Z)-But-2-ene-1,2,3-tricarboxylate + H2O (R04425, EC 4.2.1.99). Catalysed by aconitate hydratase A / 2-methylisocitrate dehydratase: IPK37_18730.
Oxaloacetate <=> L-Aspartate. L-Aspartate + 2-Oxoglutarate <=> Oxaloacetate + L-Glutamate (R00355, EC 2.6.1.1). Catalysed by aspartate aminotransferase: IPK37_10325.
Pyruvate <=> L-Alanine. L-Alanine + 2-Oxoglutarate <=> Pyruvate + L-Glutamate (R00258, EC 2.6.1.2). Catalysed by alanine-synthesizing transaminase: IPK37_14290.
N-Acetyl-L-citrulline <=> L-Citrulline. N-Acetyl-L-citrulline + H2O <=> Acetate + L-Citrulline (R09107, EC 3.5.1.16). Catalysed by acetylornithine deacetylase: argE.
Anthraniloyl-CoA <=> 2-Methylquinolin-4-ol. Anthraniloyl-CoA + 2 Malonyl-CoA <=> 2-Methylquinolin-4-ol + 3 CO2 + 3 CoA (R12049, EC 2.3.1.-). Catalysed by acyl carrier protein: IPK37_16730.
Indoleglycerol phosphate <=> Indole. Indoleglycerol phosphate <=> Indole + D-Glyceraldehyde 3-phosphate (R02340, EC 4.2.1.20). Catalysed by tryptophan synthase alpha chain: IPK37_18305; tryptophan synthase beta chain: trpB; tryptophan synthase beta chain: IPK37_09975.
Acetyl phosphate <=> Acetyl-CoA. Acetyl-CoA + Orthophosphate <=> CoA + Acetyl phosphate (R00230, EC 2.3.1.8). Catalysed by phosphate acetyltransferase: IPK37_10930; phosphate acetyltransferase: IPK37_02760.
Acetate <=> Acetyl-CoA. ATP + Acetate + CoA <=> AMP + Diphosphate + Acetyl-CoA (R00235, EC 6.2.1.1). Catalysed by acetyl-CoA synthetase: acs (IPK37_03465), IPK37_13055.
2-Aminomuconate semialdehyde <=> 2-Aminomuconate. 2-Aminomuconate semialdehyde + NAD+ + H2O <=> 2-Aminomuconate + H+ + NADH (R03889, EC 1.2.1.32). Catalysed by aminomuconate-semialdehyde/2-hydroxymuconate-6-semialdehyde dehydrogenase: IPK37_11700.
5,10-Methylenetetrahydrofolate <=> 5-Methyltetrahydrofolate. 5-Methyltetrahydrofolate + NAD+ <=> 5,10-Methylenetetrahydrofolate + NADH + H+ (R07168, EC 1.5.1.54). Catalysed by methylenetetrahydrofolate reductase (NADH): metF (IPK37_18965).
2-Oxo-3-hydroxy-4-phosphobutanoate <=> O-Phospho-4-hydroxy-L-threonine. O-Phospho-4-hydroxy-L-threonine + 2-Oxoglutarate <=> 2-Oxo-3-hydroxy-4-phosphobutanoate + L-Glutamate (R05085, EC 2.6.1.52). Catalysed by phosphoserine aminotransferase: serC.
3-Ureidopropionate <=> beta-Alanine. 3-Ureidopropionate + H2O <=> beta-Alanine + CO2 + Ammonia (R00905, EC 3.5.1.6). Catalysed by beta-ureidopropionase / N-carbamoyl-L-amino-acid hydrolase: IPK37_14030.
(R)-3-Ureidoisobutyrate <=> (R)-3-Amino-2-methylpropanoate. (R)-3-Ureidoisobutyrate + H2O <=> (R)-3-Amino-2-methylpropanoate + CO2 + Ammonia (R04666, EC 3.5.1.6). Catalysed by beta-ureidopropionase / N-carbamoyl-L-amino-acid hydrolase: IPK37_14030.
(S)-Malate <=> Glyoxylate. (S)-Malate + CoA <=> Acetyl-CoA + H2O + Glyoxylate (R00472, EC 2.3.3.9). Catalysed by malate synthase: IPK37_07855.
Dethiobiotin <=> Biotin. Dethiobiotin + Sulfur donor + 2 S-Adenosyl-L-methionine + 2 e- + 2 H+ <=> Biotin + 2 L-Methionine + 2 5'-Deoxyadenosine (R01078, EC 2.8.1.6). Catalysed by biotin synthase: bioB (IPK37_06280).
(S)-Allantoin <=> Allantoate. (S)-Allantoin + H2O <=> Allantoate (R02425, EC 3.5.2.5). Catalysed by allantoinase: IPK37_14010.
L-Threonine <=> 2-Oxobutanoate. L-Threonine <=> 2-Oxobutanoate + Ammonia (R00996, EC 4.3.1.19). Catalysed by threonine dehydratase: ilvA (IPK37_11075).
Ammonia <=> L-Glutamine. ATP + L-Glutamate + Ammonia <=> ADP + Orthophosphate + L-Glutamine (R00253, EC 6.3.1.2). Catalysed by glutamine synthetase: glnA (IPK37_18430), IPK37_18465.
Very-long-chain acyl-CoA <=> Very-long-chain alpha-carboxyacyl-CoA. ATP + Very-long-chain acyl-CoA + HCO3- <=> ADP + Orthophosphate + Very-long-chain alpha-carboxyacyl-CoA (R13256, EC 6.4.1.-). Catalysed by acetyl-CoA/propionyl-CoA/long-chain acyl-CoA carboxylase, biotin carboxylase, biotin carboxyl carrier protein: IPK37_02175; propionyl-CoA/long-chain acyl-CoA carboxylase carboxyl transferase subunit: IPK37_02115.
(2R)-3-Sulfolactate <=> 3-Sulfopyruvate. (2R)-3-Sulfolactate + NAD+ <=> 3-Sulfopyruvate + NADH + H+ (R07136, EC 1.1.1.37). Catalysed by malate dehydrogenase: IPK37_02370.
3-Oxopropanoate <=> Acetyl-CoA. 3-Oxopropanoate + CoA + NAD+ <=> Acetyl-CoA + CO2 + NADH + H+ (R00705, EC 1.2.1.18, 1.2.1.27). Catalysed by malonate-semialdehyde dehydrogenase (acetylating) / methylmalonate-semialdehyde dehydrogenase: IPK37_05280.
3-Oxopropanoate <=> Acetyl-CoA. 3-Oxopropanoate + CoA + NADP+ <=> Acetyl-CoA + CO2 + NADPH + H+ (R00706, EC 1.2.1.18). Catalysed by malonate-semialdehyde dehydrogenase (acetylating) / methylmalonate-semialdehyde dehydrogenase: IPK37_05280.
O-Phospho-L-homoserine <=> L-Threonine. O-Phospho-L-homoserine + H2O <=> L-Threonine + Orthophosphate (R01466, EC 4.2.3.1). Catalysed by threonine synthase: IPK37_01875, IPK37_16875.
Acetoacetate <=> (R)-3-Hydroxybutanoate. (R)-3-Hydroxybutanoate + NAD+ <=> Acetoacetate + NADH + H+ (R01361, EC 1.1.1.30). Catalysed by 3-hydroxybutyrate dehydrogenase: IPK37_09295.
L-Serine <=> Pyruvate. L-Serine <=> Pyruvate + Ammonia (R00220, EC 4.3.1.19). Catalysed by threonine dehydratase: ilvA.
D-Glucose 1-phosphate <=> CDP-glucose. CTP + D-Glucose 1-phosphate <=> Diphosphate + CDP-glucose (R00956, EC 2.7.7.33). Catalysed by glucose-1-phosphate cytidylyltransferase: rfbF (IPK37_01530).
L-Glutamate + L-Cysteine <=> gamma-L-Glutamyl-L-cysteine. ATP + L-Glutamate + L-Cysteine <=> ADP + Orthophosphate + gamma-L-Glutamyl-L-cysteine (R00894, EC 6.3.2.2). Catalysed by glutamate---cysteine ligase / carboxylate-amine ligase: IPK37_11750.
UDP-2-acetamido-3-amino-2,3-dideoxy-alpha-D-glucuronate <=> UDP-2,3-diacetamido-2,3-dideoxy-alpha-D-glucuronate. Acetyl-CoA + UDP-2-acetamido-3-amino-2,3-dideoxy-alpha-D-glucuronate <=> CoA + UDP-2,3-diacetamido-2,3-dideoxy-alpha-D-glucuronate (R10100, EC 2.3.1.201). Catalysed by UDP-2-acetamido-3-amino-2,3-dideoxy-glucuronate N-acetyltransferase: IPK37_02010.
Decaprenol phosphate + UDP-N-acetyl-D-glucosamine <=> GlcNAc-pyrophosphoryldecaprenol. UDP-N-acetyl-D-glucosamine + Decaprenol phosphate <=> UMP + GlcNAc-pyrophosphoryldecaprenol (R12075, EC 2.7.8.35). Catalysed by UDP-GlcNAc:undecaprenyl-phosphate/decaprenyl-phosphate GlcNAc-1-phosphate transferase: IPK37_01790.
1D-myo-Inositol 3-phosphate <=> myo-Inositol. 1D-myo-Inositol 3-phosphate + H2O <=> myo-Inositol + Orthophosphate (R01187, EC 3.1.3.25). Catalysed by myo-inositol-1(or 4)-monophosphatase: IPK37_15980, IPK37_18790.
UDP-alpha-D-galactose <=> UDP-glucose. UDP-glucose <=> UDP-alpha-D-galactose (R00291, EC 5.1.3.2). Catalysed by UDP-glucose 4-epimerase: IPK37_02935, galE (IPK37_06780).
2-Oxo-2,3-dihydrofuran-5-acetate <=> 3-Oxoadipate. 2-Oxo-2,3-dihydrofuran-5-acetate + H2O <=> 3-Oxoadipate (R02991, EC 3.1.1.24). Catalysed by 3-oxoadipate enol-lactonase: IPK37_11205.
1-Acyl-sn-glycerol 3-phosphate <=> Phosphatidate. Phosphatidate + CoA <=> 1-Acyl-sn-glycerol 3-phosphate + Acyl-CoA (R02241, EC 2.3.1.51). Catalysed by 1-acyl-sn-glycerol-3-phosphate acyltransferase: IPK37_03975, IPK37_19000.
1,2-Diacyl-sn-glycerol <=> Triacylglycerol. Triacylglycerol + CoA <=> 1,2-Diacyl-sn-glycerol + Acyl-CoA (R02251, EC 2.3.1.20). Catalysed by wax synthase / diacylglycerol O-acyltransferase: IPK37_09275, IPK37_14615.
(S)-beta-Tyrosyl-[pcp] <=> (S)-3-Chloro-beta-tyrosyl-[pcp]. (S)-beta-Tyrosyl-[pcp] + FADH2 + Cl- + Oxygen + H+ <=> (S)-3-Chloro-beta-tyrosyl-[pcp] + FAD + 2 H2O (R11368, EC 1.14.19.-). Catalysed by flavin reductase: IPK37_13705.
dTDP-4-oxo-6-deoxy-D-glucose <=> dTDP-4-dehydro-beta-L-rhamnose (R06514, EC 5.1.3.13). Catalysed by dTDP-4-dehydrorhamnose 3,5-epimerase: rfbC (IPK37_01520).
(S)-1-Pyrroline-5-carboxylate <=> L-Proline. L-Proline + NAD+ <=> (S)-1-Pyrroline-5-carboxylate + NADH + H+ (R01248, EC 1.5.1.2). Catalysed by pyrroline-5-carboxylate reductase: proC.
Prephenate <=> 3-(4-Hydroxyphenyl)pyruvate. Prephenate + NAD+ <=> 3-(4-Hydroxyphenyl)pyruvate + CO2 + NADH + H+ (R01728, EC 1.3.1.12). Catalysed by prephenate dehydrogenase: IPK37_17105.
Succinate semialdehyde <=> Succinate. Succinate semialdehyde + NAD+ + H2O <=> Succinate + NADH + H+ (R00713, EC 1.2.1.16). Catalysed by succinate-semialdehyde dehydrogenase / glutarate-semialdehyde dehydrogenase: IPK37_02695, IPK37_06390.
Succinate semialdehyde <=> Succinate. Succinate semialdehyde + NADP+ + H2O <=> Succinate + NADPH + H+ (R00714, EC 1.2.1.16, 1.2.1.79). Catalysed by succinate-semialdehyde dehydrogenase / glutarate-semialdehyde dehydrogenase: IPK37_02695, IPK37_06390.
Phosphatidate <=> CDP-diacylglycerol. CTP + Phosphatidate <=> Diphosphate + CDP-diacylglycerol (R01799, EC 2.7.7.41). Catalysed by phosphatidate cytidylyltransferase: IPK37_00765.
(R)-2-Aza-beta-tyrosyl-[pcp] <=> (R)-2-Aza-3-chloro-beta-tyrosyl-[pcp]. (R)-2-Aza-beta-tyrosyl-[pcp] + FADH2 + Cl- + Oxygen + H+ <=> (R)-2-Aza-3-chloro-beta-tyrosyl-[pcp] + FAD + 2 H2O (R11393, EC 1.14.19.-). Catalysed by flavin reductase: IPK37_13705.
Fe-coproporphyrin III <=> Heme. Fe-coproporphyrin III + 2 S-Adenosyl-L-methionine <=> Heme + 2 CO2 + 2 5'-Deoxyadenosine + 2 L-Methionine (R12002, EC 1.3.98.6). Catalysed by AdoMet-dependent heme synthase: IPK37_02630.
L-Arogenate <=> L-Phenylalanine. L-Arogenate <=> L-Phenylalanine + H2O + CO2 (R00691, EC 4.2.1.51). Catalysed by prephenate dehydratase: IPK37_05160.
L-Ornithine <=> Putrescine. L-Ornithine <=> Putrescine + CO2 (R00670, EC 4.1.1.17). Catalysed by ornithine decarboxylase: IPK37_06045.
Benzene <=> Phenol. Benzene + Oxygen + NADH + H+ <=> Phenol + NAD+ + H2O (R10042, EC 1.14.13.244). Catalysed by phenol/toluene 2-monooxygenase (NADH) P3/A3: IPK37_11620; phenol/toluene 2-monooxygenase (NADH) P1/A1: IPK37_11610; phenol/toluene 2-monooxygenase (NADH) P4/A4: IPK37_11625; phenol/toluene 2-monooxygenase (NADH) P5/A5: IPK37_11640.
Phenol <=> Catechol. Phenol + Oxygen + NADH + H+ <=> Catechol + NAD+ + H2O (R10043, EC 1.14.13.244). Catalysed by phenol/toluene 2-monooxygenase (NADH) P3/A3: IPK37_11620; phenol/toluene 2-monooxygenase (NADH) P1/A1: IPK37_11610; phenol/toluene 2-monooxygenase (NADH) P4/A4: IPK37_11625; phenol/toluene 2-monooxygenase (NADH) P5/A5: IPK37_11640.
UDP-N-acetyl-alpha-D-glucosamine <=> UDP-N-acetyl-D-mannosamine (R00420, EC 5.1.3.14). Catalysed by UDP-N-acetylglucosamine 2-epimerase (non-hydrolysing): wecB (IPK37_09100), IPK37_14400.
Hexadecanoic acid <=> Palmitoyl-CoA. ATP + Hexadecanoic acid + CoA <=> AMP + Palmitoyl-CoA + Diphosphate (R01280, EC 6.2.1.3). Catalysed by long-chain-fatty-acid---CoA ligase: IPK37_06210, IPK37_16025, IPK37_17670, IPK37_18075, IPK37_19045.
Ubiquinone + NADH + H+ => Ubiquinol + NAD+. Ubiquinone + NADH + H+ + 4 H+ <=> Ubiquinol + NAD+ + 4 H+ (R11945, EC 7.1.1.2). Catalysed by NADH-quinone oxidoreductase subunit A: IPK37_12925; NADH-quinone oxidoreductase subunit B: IPK37_12930, IPK37_15560; NADH-quinone oxidoreductase subunit C: IPK37_12935; NADH-quinone oxidoreductase subunit D: IPK37_12940; NADH-quinone oxidoreductase subunit E: nuoE (IPK37_12945); NADH-quinone oxidoreductase subunit F: nuoF (IPK37_12950); NADH-quinone oxidoreductase subunit G: IPK37_12955; NADH-quinone oxidoreductase subunit H: nuoH (IPK37_12960); NADH-quinone oxidoreductase subunit I: nuoI (IPK37_12965); NADH-quinone oxidoreductase subunit J: IPK37_12970; NADH-quinone oxidoreductase subunit K: nuoK (IPK37_12975); NADH-quinone oxidoreductase subunit L: nuoL (IPK37_12980); NADH-quinone oxidoreductase subunit M: IPK37_12985; NADH-quinone oxidoreductase subunit N: nuoN (IPK37_12990); bidirectional [NiFe] hydrogenase diaphorase subunit: IPK37_03775; bidirectional [NiFe] hydrogenase diaphorase subunit: hoxU (IPK37_03785).
D-Ribose 5-phosphate <=> 5-Phospho-alpha-D-ribose 1-diphosphate. ATP + D-Ribose 5-phosphate <=> AMP + 5-Phospho-alpha-D-ribose 1-diphosphate (R01049, EC 2.7.6.1). Catalysed by ribose-phosphate pyrophosphokinase: IPK37_12620.
D-Ribose 5-phosphate + D-Glyceraldehyde 3-phosphate + L-Glutamine <=> Pyridoxal phosphate. D-Ribose 5-phosphate + D-Glyceraldehyde 3-phosphate + L-Glutamine <=> Pyridoxal phosphate + L-Glutamate + 3 H2O + Orthophosphate (R10089, EC 4.3.3.6). Catalysed by pyridoxal 5'-phosphate synthase pdxS subunit: pdxS (IPK37_17000); pyridoxal 5'-phosphate synthase pdxT subunit: pdxT (IPK37_17005).
2-Oxoadipate <=> Glutaryl-CoA. 2-Oxoadipate + CoA + NAD+ <=> Glutaryl-CoA + CO2 + NADH + H+ (R01933, EC 1.2.1.-). Catalysed by dihydrolipoyl dehydrogenase: lpdA.
Malonyl-[acyl-carrier protein] + Hexadecanoyl-[acp] <=> 3-Oxostearoyl-[acp]. Hexadecanoyl-[acp] + Malonyl-[acyl-carrier protein] <=> 3-Oxostearoyl-[acp] + Acyl-carrier protein + CO2 (R07762, EC 2.3.1.179). Catalysed by 3-oxoacyl-[acyl-carrier-protein] synthase II: IPK37_16725.
3-Oxostearoyl-[acp] <=> (3R)-3-Hydroxyoctadecanoyl-[acyl-carrier protein]. 3-Oxostearoyl-[acp] + NADPH + H+ <=> (3R)-3-Hydroxyoctadecanoyl-[acyl-carrier protein] + NADP+ (R07763, EC 1.1.1.100). Catalysed by 3-oxoacyl-[acyl-carrier protein] reductase: IPK37_01250, fabG, IPK37_12025.
Retinol <=> Retinal. Retinol + NAD+ <=> Retinal + NADH + H+ (R02124, EC 1.1.1.1). Catalysed by alcohol dehydrogenase: IPK37_17830; alcohol dehydrogenase, propanol-preferring: IPK37_17830, adhP (IPK37_19430).
CoA <=> Acyl-carrier protein. CoA + Apo-[acyl-carrier protein] <=> Adenosine 3',5'-bisphosphate + Acyl-carrier protein (R01625, EC 2.7.8.7, 2.7.8.-). Catalysed by holo-[acyl-carrier protein] synthase: IPK37_12835; 4'-phosphopantetheinyl transferase: IPK37_17825, IPK37_17895.
Acetyl-CoA <=> Malonyl-CoA. Malonyl-CoA + Pyruvate <=> Acetyl-CoA + Oxaloacetate (R00353, EC 2.1.3.1). Catalysed by methylmalonyl-CoA carboxyltransferase 5S subunit: IPK37_14740; methylmalonyl-CoA carboxyltransferase 12S subunit: IPK37_14730, IPK37_14735; methylmalonyl-CoA carboxyltransferase 1.3S subunit: IPK37_14725.
Butanoyl-CoA <=> Acetoacetyl-CoA. Butanoyl-CoA + Acetoacetate <=> Butanoic acid + Acetoacetyl-CoA (R01365, EC 2.8.3.9). Catalysed by acetate CoA/acetoacetate CoA-transferase alpha subunit: IPK37_01135; acetate CoA/acetoacetate CoA-transferase beta subunit: IPK37_01140.
Acetoacetyl-CoA <=> Acetoacetate. Succinyl-CoA + Acetoacetate <=> Succinate + Acetoacetyl-CoA (R00410, EC 2.8.3.5). Catalysed by 3-oxoacid CoA-transferase subunit A: IPK37_14430; 3-oxoacid CoA-transferase subunit B: IPK37_14425.
Acetoacetyl-CoA <=> Acetoacetate. ATP + Acetoacetate + CoA <=> AMP + Diphosphate + Acetoacetyl-CoA (R01357, EC 6.2.1.16). Catalysed by acetoacetyl-CoA synthetase: IPK37_11440.
Acetoacetyl-CoA <=> Acetoacetate. Acetoacetyl-CoA + Acetate <=> Acetoacetate + Acetyl-CoA (R01359, EC 2.8.3.8). Catalysed by acetate CoA/acetoacetate CoA-transferase alpha subunit: IPK37_01135; acetate CoA/acetoacetate CoA-transferase beta subunit: IPK37_01140.
Acetoacetyl-CoA <=> (S)-3-Hydroxybutanoyl-CoA. (S)-3-Hydroxybutanoyl-CoA + NADP+ <=> Acetoacetyl-CoA + NADPH + H+ (R01976, EC 1.1.1.157). Catalysed by 3-hydroxybutyryl-CoA dehydrogenase: IPK37_01630, IPK37_06340, IPK37_09735, IPK37_11560.
(R)-3-Hydroxybutanoyl-CoA <=> Poly-beta-hydroxybutyrate. n (R)-3-Hydroxybutanoyl-CoA <=> Poly-beta-hydroxybutyrate + n CoA (R04254, EC 2.3.1.304). Catalysed by poly[(R)-3-hydroxyalkanoate] polymerase subunit PhaC: IPK37_00920, IPK37_08120, IPK37_09665, IPK37_13810, IPK37_14715.
Poly-beta-hydroxybutyrate <=> (R)-3-((R)-3-Hydroxybutanoyloxy)butanoate. Poly-beta-hydroxybutyrate + H2O <=> Poly[(R)-3-hydroxybutanoate]x + (R)-3-((R)-3-Hydroxybutanoyloxy)butanoate (R05118, EC 3.1.1.75). Catalysed by poly(3-hydroxybutyrate) depolymerase: phaZ (IPK37_07980).
Propanoyl-CoA <=> Propanoyl phosphate. Propanoyl-CoA + Orthophosphate <=> Propanoyl phosphate + CoA (R00921, EC 2.3.1.8). Catalysed by phosphate acetyltransferase: IPK37_10930; phosphate acetyltransferase: IPK37_02760.
Propanoyl-CoA <=> 2-Methylacetoacetyl-CoA. Propanoyl-CoA + Acetyl-CoA <=> CoA + 2-Methylacetoacetyl-CoA (R00927, EC 2.3.1.16). Catalysed by acetyl-CoA acyltransferase: IPK37_08070, IPK37_18635.
Propanoyl-CoA <=> (S)-Methylmalonyl-CoA. (S)-Methylmalonyl-CoA + Pyruvate <=> Propanoyl-CoA + Oxaloacetate (R00930, EC 2.1.3.1). Catalysed by methylmalonyl-CoA carboxyltransferase 5S subunit: IPK37_14740.
Propanoyl-CoA <=> Enzyme N6-(S-propyldihydrolipoyl)lysine. Propanoyl-CoA + Enzyme N6-(dihydrolipoyl)lysine <=> CoA + Enzyme N6-(S-propyldihydrolipoyl)lysine (R10998, EC 2.3.1.168). Catalysed by 2-oxoisovalerate dehydrogenase E2 component (dihydrolipoyl transacylase): IPK37_04680, IPK37_09055.
2,5-Dichloro-4-oxohex-2-enedioate <=> 2,5-Dichloro-carboxymethylenebut-2-en-4-olide. 2,5-Dichloro-carboxymethylenebut-2-en-4-olide + H2O <=> 2,5-Dichloro-4-oxohex-2-enedioate (R06835, EC 3.1.1.45). Catalysed by carboxymethylenebutenolidase: IPK37_04085.
L-Glutamate <=> L-Glutamine. L-Glutamine + H2O <=> L-Glutamate + Ammonia (R00256, EC 3.5.1.2, 6.3.5.5). Catalysed by carbamoyl-phosphate synthase large subunit: carB; carbamoyl-phosphate synthase small subunit: carA; phosphoribosylformylglycinamidine synthase subunit PurQ / glutaminase: purQ.
L-Glutamate <=> D-Glutamate (R00260, EC 5.1.1.3). Catalysed by glutamate racemase: IPK37_14875.
2-Oxoglutarate <=> L-Glutamate. 2 L-Glutamate + NADP+ <=> L-Glutamine + 2-Oxoglutarate + NADPH + H+ (R00114, EC 1.4.1.13). Catalysed by glutamate synthase (NADPH) large chain: gltB; glutamate synthase (NADPH) small chain: IPK37_18280.
L-Glutamate <=> (S)-1-Pyrroline-5-carboxylate. (S)-1-Pyrroline-5-carboxylate + NAD+ + 2 H2O <=> L-Glutamate + NADH + H+ (R00707, EC 1.2.1.88). Catalysed by RHH-type transcriptional regulator, proline utilization regulon repressor / proline dehydrogenase / delta 1-pyrroline-5-carboxylate dehydrogenase: IPK37_08605.
2-Oxoglutarate <=> L-Glutamate. L-Glutamate + NAD+ + H2O <=> 2-Oxoglutarate + Ammonia + NADH + H+ (R00243, EC 1.4.1.2). Catalysed by glutamate dehydrogenase: IPK37_14635.
(4R)-4-Hydroxy-2-oxoglutarate <=> L-erythro-4-Hydroxyglutamate. L-erythro-4-Hydroxyglutamate + 2-Oxoglutarate <=> (4R)-4-Hydroxy-2-oxoglutarate + L-Glutamate (R05052, EC 2.6.1.1). Catalysed by aspartate aminotransferase: IPK37_10325.
L-erythro-4-Hydroxyglutamate <=> L-1-Pyrroline-3-hydroxy-5-carboxylate. L-1-Pyrroline-3-hydroxy-5-carboxylate + NAD+ + 2 H2O <=> L-erythro-4-Hydroxyglutamate + NADH + H+ (R04444, EC 1.2.1.88). Catalysed by RHH-type transcriptional regulator, proline utilization regulon repressor / proline dehydrogenase / delta 1-pyrroline-5-carboxylate dehydrogenase: IPK37_08605.
L-erythro-4-Hydroxyglutamate <=> L-1-Pyrroline-3-hydroxy-5-carboxylate. L-1-Pyrroline-3-hydroxy-5-carboxylate + NADP+ + 2 H2O <=> L-erythro-4-Hydroxyglutamate + NADPH + H+ (R04445, EC 1.2.1.88). Catalysed by RHH-type transcriptional regulator, proline utilization regulon repressor / proline dehydrogenase / delta 1-pyrroline-5-carboxylate dehydrogenase: IPK37_08605.
L-erythro-4-Hydroxyglutamate <=> L-4-Hydroxyglutamate semialdehyde. L-erythro-4-Hydroxyglutamate + NADH + H+ <=> L-4-Hydroxyglutamate semialdehyde + NAD+ + H2O (R05051, EC 1.2.1.88). Catalysed by RHH-type transcriptional regulator, proline utilization regulon repressor / proline dehydrogenase / delta 1-pyrroline-5-carboxylate dehydrogenase: IPK37_08605.
Glyoxylate <=> Glycolate. Glycolate + Acceptor <=> Glyoxylate + Reduced acceptor (R00476, EC 1.1.99.14). Catalysed by glycolate dehydrogenase FAD-linked subunit: IPK37_15475.
Pyridoxine <=> Pyridoxine phosphate. ATP + Pyridoxine <=> ADP + Pyridoxine phosphate (R01909, EC 2.7.1.35). Catalysed by pyridoxine kinase: IPK37_05010.
Glycine <=> L-2-Amino-3-oxobutanoic acid. Acetyl-CoA + Glycine <=> CoA + L-2-Amino-3-oxobutanoic acid (R00371, EC 2.3.1.29). Catalysed by glycine C-acetyltransferase: IPK37_14925.
Glycine <=> L-Threonine. L-Threonine <=> Glycine + Acetaldehyde (R00751, EC 4.1.2.48). Catalysed by threonine aldolase: IPK37_11850.
L-Threonine <=> L-2-Amino-3-oxobutanoic acid. L-Threonine + NAD+ <=> L-2-Amino-3-oxobutanoic acid + NADH + H+ (R01465, EC 1.1.1.103). Catalysed by threonine 3-dehydrogenase: tdh (IPK37_14930).
Ammonia <=> Hydroxylamine. Ammonia + NAD+ + H2O <=> Hydroxylamine + NADH + H+ (R00143, EC 1.7.99.1). Catalysed by hydroxylamine reductase: hcp (IPK37_08640).
Ammonia <=> Carbamoyl phosphate. ATP + Ammonia + HCO3- <=> ADP + Carbamoyl phosphate + H2O (R00150, EC 2.7.2.2). Catalysed by carbamate kinase: IPK37_04750, IPK37_16880.
Acetate <=> Acetyl adenylate. ATP + Acetate <=> Diphosphate + Acetyl adenylate (R00316, EC 6.2.1.1). Catalysed by acetyl-CoA synthetase: acs, IPK37_13055.
Acetyl adenylate <=> Acetyl-CoA. Acetyl adenylate + CoA <=> AMP + Acetyl-CoA (R00236, EC 6.2.1.1). Catalysed by acetyl-CoA synthetase: acs, IPK37_13055.
Acetaldehyde <=> Acetate. Acetaldehyde + NADP+ + H2O <=> Acetate + NADPH + H+ (R00711, EC 1.2.1.-). Catalysed by aldehyde dehydrogenase: IPK37_12685, IPK37_19425.
(S)-Lactate <=> Lactoyl-CoA. Lactoyl-CoA + Propanoate <=> (S)-Lactate + Propanoyl-CoA (R01449, EC 2.8.3.1). Catalysed by propionate CoA-transferase: IPK37_05065, IPK37_09495.
Acetyl phosphate <=> Acetate. Acetyl phosphate + H2O <=> Acetate + Orthophosphate (R00317, EC 3.6.1.7). Catalysed by acylphosphatase: IPK37_01045.
Pyruvate <=> (R)-Lactate. (R)-Lactate + Acceptor <=> Pyruvate + Reduced acceptor (R00297, EC 1.1.99.6). Catalysed by D-lactate dehydrogenase: IPK37_00740.
Pyruvate <=> (S)-Lactate. (S)-Lactate + NAD+ <=> Pyruvate + NADH + H+ (R00703, EC 1.1.1.27). Catalysed by L-lactate dehydrogenase: IPK37_05255.
Pyruvate <=> L-Cysteine. L-Cysteine + H2O <=> Hydrogen sulfide + Pyruvate + Ammonia (R00782, EC 4.4.1.13). Catalysed by cysteine-S-conjugate beta-lyase: IPK37_08310.
L-Cystine <=> Thiocysteine. L-Cystine + H2O <=> Pyruvate + Ammonia + Thiocysteine (R02408, EC 4.4.1.13). Catalysed by cysteine-S-conjugate beta-lyase: IPK37_08310.
L-Cysteate <=> 3-Sulfopyruvate. L-Cysteate + 2-Oxoglutarate <=> 3-Sulfopyruvate + L-Glutamate (R02433, EC 2.6.1.1). Catalysed by aspartate aminotransferase: IPK37_10325.
D-Alanine <=> D-Alanyl-D-alanine. ATP + 2 D-Alanine <=> ADP + Orthophosphate + D-Alanyl-D-alanine (R01150, EC 6.3.2.4). Catalysed by D-alanine-D-alanine ligase: IPK37_01145.
Pyruvate <=> Mercaptopyruvate. Mercaptopyruvate + Thioredoxin <=> Hydrogen sulfide + Pyruvate + Thioredoxin disulfide (R03105, EC 2.8.1.2). Catalysed by thiosulfate/3-mercaptopyruvate sulfurtransferase: IPK37_03110, IPK37_16460.
Pyruvate <=> Acetate. Pyruvate + Ubiquinone + H2O <=> Acetate + Ubiquinol + CO2 (R03145, EC 1.2.5.1). Catalysed by pyruvate dehydrogenase (quinone): IPK37_10100.
3-Sulfinylpyruvate <=> 3-Sulfino-L-alanine. 3-Sulfino-L-alanine + 2-Oxoglutarate <=> 3-Sulfinylpyruvate + L-Glutamate (R02619, EC 2.6.1.1). Catalysed by aspartate aminotransferase: IPK37_10325.
L-Cysteine + [Enzyme]-cysteine <=> [Enzyme]-S-sulfanylcysteine. [Enzyme]-cysteine + L-Cysteine <=> [Enzyme]-S-sulfanylcysteine + L-Alanine (R07460, EC 2.8.1.7). Catalysed by cysteine desulfurase: IPK37_01455.
Mercaptopyruvate <=> L-Cysteine. L-Cysteine + 2-Oxoglutarate <=> Mercaptopyruvate + Glutamate (R00896, EC 2.6.1.1). Catalysed by aspartate aminotransferase: IPK37_10325.
Phosphoenolpyruvate <=> Pyruvate. Nucleoside triphosphate + Pyruvate <=> NDP + Phosphoenolpyruvate (R02320, EC 2.7.1.40). Catalysed by pyruvate kinase: pyk.
Phosphoenolpyruvate <=> Enolpyruvoyl-2-diphospho-5'-guanosine. Phosphoenolpyruvate + GTP <=> Enolpyruvoyl-2-diphospho-5'-guanosine + Diphosphate (R12646, EC 2.7.7.105). Catalysed by 2-phospho-L-lactate/phosphoenolpyruvate guanylyltransferase: cofC.
Enolpyruvoyl-2-diphospho-5'-guanosine <=> Dehydro coenzyme F420-0. Enolpyruvoyl-2-diphospho-5'-guanosine + 7,8-Didemethyl-8-hydroxy-5-deazariboflavin <=> GMP + Dehydro coenzyme F420-0 (R12648, EC 2.7.8.28). Catalysed by LPPG:FO 2-phospho-L-lactate transferase: cofD.
Oxaloacetate <=> L-Aspartate. L-Aspartate + H2O + Oxygen <=> Oxaloacetate + Ammonia + Hydrogen peroxide (R00357, EC 1.4.3.16). Catalysed by L-aspartate oxidase: IPK37_16230.
Glyoxylate <=> Glycolate. Glycolate + NAD+ <=> Glyoxylate + NADH + H+ (R00717, EC 1.1.1.26). Catalysed by glyoxylate reductase: IPK37_10320.
2-Oxoglutarate <=> Succinyl-CoA. 2-Oxoglutarate + CoA + NAD+ <=> Succinyl-CoA + CO2 + NADH + H+ (R08549, EC 1.2.1.105). Catalysed by dihydrolipoyl dehydrogenase: lpdA; multifunctional 2-oxoglutarate metabolism enzyme: IPK37_01925.
D-Glutamate <=> D-Glutamine. D-Glutamine + H2O <=> D-Glutamate + Ammonia (R01579, EC 3.5.1.2). Catalysed by phosphoribosylformylglycinamidine synthase subunit PurQ / glutaminase: purQ.
5'-Methylthioadenosine <=> 5'-S-Methyl-5'-thioinosine. 5'-Methylthioadenosine + H2O <=> 5'-S-Methyl-5'-thioinosine + Ammonia (R09660, EC 3.5.4.31). Catalysed by 5-methylthioadenosine/S-adenosylhomocysteine deaminase: IPK37_12035.
5'-S-Methyl-5'-thioinosine <=> S-Methyl-5-thio-D-ribose 1-phosphate. 5'-S-Methyl-5'-thioinosine + Orthophosphate <=> Hypoxanthine + S-Methyl-5-thio-D-ribose 1-phosphate (R09668, EC 2.4.2.44). Catalysed by 5'-methylthioinosine phosphorylase: IPK37_12040.
2-Hydroxy-2,4-pentadienoate <=> 2-Hydroxy-6-oxoocta-2,4,7-trienoate. 2-Hydroxy-6-oxoocta-2,4,7-trienoate + H2O <=> 2-Hydroxy-2,4-pentadienoate + Acrylic acid (R05362, EC 3.7.1.9). Catalysed by 2-hydroxymuconate-semialdehyde hydrolase: IPK37_03225.
2-Hydroxy-6-oxoocta-2,4,7-trienoate <=> 3-Vinylcatechol. 3-Vinylcatechol + Oxygen <=> 2-Hydroxy-6-oxoocta-2,4,7-trienoate (R05404, EC 1.13.11.2). Catalysed by catechol 2,3-dioxygenase: IPK37_11635.
2-Methylpropanoyl-CoA <=> 2-Methylprop-2-enoyl-CoA. 2-Methylpropanoyl-CoA + Acceptor <=> 2-Methylprop-2-enoyl-CoA + Reduced acceptor (R02661, EC 1.3.8.5, 1.3.8.7). Catalysed by acyl-CoA dehydrogenase: IPK37_18080; short-chain 2-methylacyl-CoA dehydrogenase: IPK37_02155.
2-Methylprop-2-enoyl-CoA <=> (S)-3-Hydroxyisobutyryl-CoA. 2-Methylprop-2-enoyl-CoA + H2O <=> (S)-3-Hydroxyisobutyryl-CoA (R04224, EC 4.2.1.17). Catalysed by enoyl-CoA hydratase: IPK37_01475, IPK37_14180.
(S)-Methylmalonate semialdehyde <=> Propanoyl-CoA. (S)-Methylmalonate semialdehyde + CoA + NAD+ <=> Propanoyl-CoA + CO2 + NADH + H+ (R00935, EC 1.2.1.27). Catalysed by malonate-semialdehyde dehydrogenase (acetylating) / methylmalonate-semialdehyde dehydrogenase: IPK37_05280.
2-Methylpropanoyl-CoA <=> [Dihydrolipoyllysine-residue (2-methylpropanoyl)transferase] S-(2-methylpropanoyl)dihydrolipoyllysine. 2-Methylpropanoyl-CoA + Enzyme N6-(dihydrolipoyl)lysine <=> CoA + [Dihydrolipoyllysine-residue (2-methylpropanoyl)transferase] S-(2-methylpropanoyl)dihydrolipoyllysine (R02662, EC 2.3.1.168). Catalysed by 2-oxoisovalerate dehydrogenase E2 component (dihydrolipoyl transacylase): IPK37_04680, IPK37_09055.
Phenylpyruvate <=> 2-Hydroxyphenylacetate. Phenylpyruvate + Oxygen <=> 2-Hydroxyphenylacetate + CO2 (R01372, EC 1.13.11.27). Catalysed by 4-hydroxyphenylpyruvate dioxygenase: hppD.
2-Phenylacetamide <=> Phenylacetic acid. 2-Phenylacetamide + H2O <=> Phenylacetic acid + Ammonia (R02540, EC 3.5.1.4). Catalysed by amidase: IPK37_09290, IPK37_13675.
2,5-Dihydroxybenzoate <=> Maleylpyruvate. 2,5-Dihydroxybenzoate + Oxygen <=> Maleylpyruvate (R02656, EC 1.13.11.4). Catalysed by gentisate 1,2-dioxygenase: IPK37_14385.
Maleylpyruvate <=> 3-Fumarylpyruvate (R03868, EC 5.2.1.4). Catalysed by maleylpyruvate isomerase: IPK37_18055.
3-Fumarylpyruvate <=> Fumarate + Pyruvate. 3-Fumarylpyruvate + H2O <=> Fumarate + Pyruvate (R01085, EC 3.7.1.5). Catalysed by acylpyruvate hydrolase: IPK37_14390.
Mandelonitrile <=> Prunasin. Prunasin + H2O <=> Mandelonitrile + D-Glucose (R02558, EC 3.2.1.21). Catalysed by beta-glucosidase: IPK37_12900.
Prunasin <=> Amygdalin. Prunasin + D-Glucose <=> Amygdalin + H2O (R02985, EC 3.2.1.21). Catalysed by beta-glucosidase: IPK37_12900.
Quercetin <=> Isoquercitrin. Isoquercitrin + H2O <=> Quercetin + beta-D-Glucose (R13065, EC 3.2.1.21). Catalysed by beta-glucosidase: IPK37_12900.
Itaconate <=> Itaconyl-CoA. ATP + Itaconate + CoA <=> ADP + Orthophosphate + Itaconyl-CoA (R02404, EC 6.2.1.5). Catalysed by succinyl-CoA synthetase alpha subunit: sucD; succinyl-CoA synthetase beta subunit: sucC.
2-Deoxy-5-keto-D-gluconic acid 6-phosphate <=> 2-Deoxy-5-keto-D-gluconic acid. 2-Deoxy-5-keto-D-gluconic acid + ATP <=> 2-Deoxy-5-keto-D-gluconic acid 6-phosphate + ADP (R05661, EC 2.7.1.92). Catalysed by 5-dehydro-2-deoxygluconokinase: iolC (IPK37_05295).
D-Fructose 6-phosphate <=> D-Fructose 1,6-bisphosphate. Diphosphate + D-Fructose 6-phosphate <=> Orthophosphate + D-Fructose 1,6-bisphosphate (R00764, EC 2.7.1.90). Catalysed by diphosphate-dependent phosphofructokinase: IPK37_17165.
GTP <=> Guanosine 3'-diphosphate 5'-triphosphate. ATP + GTP <=> AMP + Guanosine 3'-diphosphate 5'-triphosphate (R00429, EC 2.7.6.5). Catalysed by GTP diphosphokinase / guanosine-3',5'-bis(diphosphate) 3'-diphosphatase: IPK37_17055.
